One subsystem of AGORA2 Campylobacter coli 86119, a genome-scale metabolic model of Campylobacter coli 86119, version 2.01: 20 reactions and 21 genes.

1. succinate dehyrdogenase, EC 1.3.99.1
   FADH2 + Ubiquinone-8 <=> FAD + Ubiquinol-8  (cytosol)
   Genes: CCO16_RS07245 and CCO16_RS07240

2. aconitase (half-reaction A, Citrate hydro-lyase), EC 4.2.1.3
   Citrate <=> cis-Aconitate + H2O  (cytosol)
   Genes: CCO16_RS00840

3. aconitase (half-reaction B, Isocitrate hydro-lyase), EC 4.2.1.3
   cis-Aconitate + H2O <=> Isocitrate  (cytosol)
   Genes: CCO16_RS00840

4. Isocitrate Dehydrogenase (NADP), EC 1.1.1.42
   Isocitrate + NADP+ => 2-Oxoglutarate + CO2 + NADPH  (cytosol)
   Genes: 887289.3.1176_10.peg or 887289.3.1176_10.peg

5. 2-oxoglutarate synthase (rev), EC 1.2.7.3
   CO2 + Reduced ferredoxin + Succinyl-CoA <=> 2-Oxoglutarate + CoA + Oxidized ferredoxin + H+  (cytosol)
   Genes: 887289.3.1180_16.peg or 887289.3.1181_14.peg or 887289.3.1182_15.peg or 887289.3.1183_17.peg

6. Citrate Lyase, EC 4.1.3.6
   Citrate => Acetate + Oxaloacetate  (cytosol)
   Genes: CCO16_RS03005

7. citrate synthase, EC 2.3.3.1, 2.3.3.16, 2.3.3.3
   Acetyl-CoA + H2O + Oxaloacetate => Citrate + CoA + H+  (cytosol)

8. Oxaloacetate synthase, reversible, EC 2.3.3.1, 2.3.3.3, 4.1.3.7
   Citrate + CoA + H+ <=> Acetyl-CoA + H2O + Oxaloacetate  (cytosol)
   Genes: 887289.3.80.peg

9. Malate Dehydrogenase, EC 1.1.1.299, 1.1.1.37
   L-malate + NAD+ <=> H+ + NADH + Oxaloacetate  (cytosol)
   Genes: 887289.3.1177_38.peg

10. ITP oxaloacetate carboxy lyase adding ITP phosphoenolpyruvate forming, irreversible
   ITP(3-) + Oxaloacetate => CO2 + IDP(3-) + Phosphoenolpyruvate  (cytosol)
   Genes: CCO16_RS00485

11. phosphoenolpyruvate carboxykinase, EC 4.1.1.49
   ATP + Oxaloacetate => ADP + CO2 + Phosphoenolpyruvate  (cytosol)
   Genes: 887289.3.1083_20.peg

12. fumarate reductase, EC 1.3.99.1
   Fumarate + Menaquinol 8 => Menaquinone 8 + Succinate  (cytosol)
   Genes: CCO16_RS07245 or unknown genes and FOC43_RS05420) or (CCO16_RS07240 and CCO16_RS07245)

13. Malate dehydrogenase (menaquinone 8 as acceptor), EC 1.1.5.4
   L-malate + Menaquinone 8 => Menaquinol 8 + Oxaloacetate  (cytosol)
   Genes: 887289.3.375_40.peg

14. succinate dehydrogenase, EC 1.3.5.2
   FAD + Succinate <=> FADH2 + Fumarate  (cytosol)
   Genes: (CCO16_RS07240 and unknown gene and CCO16_RS07245) or FOC43_RS05420

15. fumarate reductase, EC 1.3.99.1
   Fumarate + Ubiquinol-8 => Ubiquinone-8 + Succinate  (cytosol)

16. succinate dehydrogenase (irreversible), EC 1.3.5.2
   Ubiquinone-8 + Succinate => Fumarate + Ubiquinol-8  (cytosol)

17. Fumarase, EC 4.2.1.2
   Fumarate + H2O <=> L-malate  (cytosol)
   Genes: 887289.3.855_36.peg or 887289.3.972_36.peg

18. (S)-Malate:FAD oxidoreductase, irreversible
   FAD + L-malate => FADH2 + Oxaloacetate  (cytosol)
   Genes: CCO16_RS07325 or FOC43_RS05500

19. Malate dehydrogenase (ubiquinone 8 as acceptor), EC 1.1.5.4
   L-malate + Ubiquinone-8 => Oxaloacetate + Ubiquinol-8  (cytosol)
   Genes: 887289.3.375_40.peg

20. succinyl-CoA synthetase (ADP-forming), EC 6.2.1.5
   ATP + CoA + Succinate <=> ADP + phosphate + Succinyl-CoA  (cytosol)
   Genes: 887289.3.1178_21.peg or 887289.3.1179_20.peg

Genes: CCO16_RS00840, CCO16_RS03005, CCO16_RS07245, FOC43_RS05420, CCO16_RS07240, 887289.3.855_36.peg, 887289.3.972_36.peg, 887289.3.1176_10.peg, CCO16_RS07325, FOC43_RS05500, 887289.3.1177_38.peg, 887289.3.375_40.peg, CCO16_RS00485, 887289.3.80.peg, 887289.3.1180_16.peg, 887289.3.1181_14.peg, 887289.3.1182_15.peg, 887289.3.1183_17.peg, 887289.3.1083_20.peg, 887289.3.1178_21.peg, 887289.3.1179_20.peg

Subsystem: Citric acid cycle